Inorganic Ion Transport and Metabolism in Solitalea canadensis DSM 3403
Subsystem of KBase model GCF_000242635.2, a genome-scale metabolic model of Solitalea canadensis DSM 3403. It holds 7 reactions and 14 genes.
The model file names no subsystems; reactions are grouped by the subsystem or pathway that their identifiers have in BiGG, VMH, KEGG or MetaCyc, so a group may be only a fragment of its pathway.

1. nitrite transport in via proton symport, reversible (rxn05625_c0)
   H+ [extracellular space] + Nitrite [extracellular space] <-> H+ [cytosol] + Nitrite [cytosol]
   Genes: SOLCA_RS09770 and SOLCA_RS09775 and SOLCA_RS09715

2. Cadmium-translocating P-type ATPase (rxn05516_c0), EC 3.6.3.3, 3.6.3.46, 3.A.3.-.-
   H2O [cytosol] + ATP [cytosol] + Cd2+ [cytosol] -> ADP [cytosol] + Phosphate [cytosol] + H+ [cytosol] + Cd2+ [extracellular space]
   Genes: SOLCA_RS12375 and SOLCA_RS11295 and SOLCA_RS02180

3. iron (II) transport via ABC system (rxn05555_c0)
   H2O [cytosol] + ATP [cytosol] + Fe2+ [extracellular space] -> ADP [cytosol] + Phosphate [cytosol] + H+ [cytosol] + Fe2+ [cytosol]
   Genes: SOLCA_RS21335

4. phosphate-transporting ATPase (rxn05145_c0), EC 3.6.3.27, 3.A.1.7.-, 7.3.2.1
   H2O [cytosol] + ATP [cytosol] + Phosphate [extracellular space] <-> ADP [cytosol] + 2 Phosphate [cytosol] + H+ [cytosol]
   Genes: SOLCA_RS15655 and SOLCA_RS15650 and SOLCA_RS15645 and SOLCA_RS15660

5. K(+)-importing ATPase (rxn10168_c0), EC 3.6.3.10, 3.6.3.12, 7.2.2.d
   H2O [cytosol] + ATP [cytosol] + K+ [extracellular space] -> ADP [cytosol] + Phosphate [cytosol] + H+ [cytosol] + K+ [cytosol]
   Genes: SOLCA_RS18495 or SOLCA_RS18490 or SOLCA_RS18500

6. ATP phosphohydrolase (ferric-ion-transporting) (rxn05195_c0), EC 3.6.3.30, 7.2.2.e
   H2O [cytosol] + ATP [cytosol] + fe3 [extracellular space] -> ADP [cytosol] + Phosphate [cytosol] + H+ [cytosol] + fe3 [cytosol]

7. Mercury (Hg+2) ABC transporter (rxn10343_c0)
   H2O [cytosol] + ATP [cytosol] + Hg2+ [cytosol] -> ADP [cytosol] + Phosphate [cytosol] + H+ [cytosol] + Hg2+ [extracellular space]
   Genes: SOLCA_RS12375 and SOLCA_RS11295 and SOLCA_RS02180

Genes: SOLCA_RS09770, SOLCA_RS09775, SOLCA_RS09715, SOLCA_RS12375, SOLCA_RS11295, SOLCA_RS02180, SOLCA_RS21335, SOLCA_RS15655, SOLCA_RS15650, SOLCA_RS15645, SOLCA_RS15660, SOLCA_RS18495, SOLCA_RS18490, SOLCA_RS18500